iAB965_mfa_version (AJBones/PhD-Models): Ubiquinone and other terpenoid-quinone biosynthesis
Organism: an organism or community that the file does not name
6 reactions and 5 genes.

1. N/A (AMMQT8_2)
   2 2-Demethylmenaquinone + 2 S-Adenosyl-L-methionine => 2 S-Adenosyl-L-homocysteine + 2 H+ + 2 Menaquinone  (cytoplasm)
   Genes: gp_Cbei___TWO____NINE____SIX____THREE__ or gp_Cbei___THREE____FOUR____EIGHT____ONE__

2. 1,4-dihydroxy-2-naphthoyl-CoA thioesterase (DHNCHL)
   1,4-Dihydroxy-2-naphthoyl-CoA + H2O => Coenzyme A + 1,4-Dihydroxy-2-naphthoate + 4 H+  (cytoplasm)
   Genes: gp_Cbei___THREE____NINE____THREE____TWO__

3. 4-hydroxybenzoate polyprenyltransferase (HBZOPT), EC 2.5.1.39
   4-Hydroxybenzoate + all-trans-Octaprenyl diphosphate => 3-Octaprenyl-4-hydroxybenzoate + Diphosphate  (cytoplasm)
   Genes: gp_Cbei___TWO____NINE____NINE____NINE__

4. N/A (PNQMT)
   S-Adenosyl-L-methionine + 2-Phytyl-1,4-naphthoquinone => S-Adenosyl-L-homocysteine + H+ + Phylloquinone  (cytoplasm)
   Genes: gp_Cbei___TWO____NINE____SIX____THREE__

5. O-succinylbenzoate synthase (SUCBZS), EC 4.2.1.113
   (1R,6R)-6-Hydroxy-2-succinylcyclohexa-2,4-diene-1-carboxylate => H2O + 2-Succinylbenzoate  (cytoplasm)
   Genes: gp_Cbei___ONE____ZERO____SEVEN____FOUR__

6. URFGTT, EC 2.1.1.163, 2.1.1.201
   2-Octaprenyl-6-methoxy-1,4-benzoquinone + S-Adenosyl-L-methionine => 2-Octaprenyl-3-methyl-6-methoxy-1,4-benzoquinone + S-Adenosyl-L-homocysteine + H+  (cytoplasm)
   Genes: gp_Cbei___TWO____NINE____SIX____THREE__ or gp_Cbei___THREE____FOUR____EIGHT____ONE__